Ubiquinone and other terpenoid-quinone biosynthesis in an organism or community that the file does not name
Subsystem of 1121308.8.PATRIC.KEGGprot.bhi (csbl/cdifficile_diet_interactions), a genome-scale metabolic model of an organism or community that the file does not name. It holds 15 reactions and 28 genes.
The model file names no subsystems; reactions are grouped by the subsystem or pathway that their identifiers have in BiGG, VMH, KEGG or MetaCyc, so a group may be only a fragment of its pathway.
The model names genes by KEGG entries, such as cdf:CD630_01070. These are probably homologs, not this organism's own genes.

1. Tyrosine Transaminase (rxn37937_c), EC 2.6.1.1, 2.6.1.5, 2.6.1.57
   L-Tyrosine + 2-Oxoglutarate <=> p-hydroxyphenylpyruvate + L-Glutamate  (cytosol)
   Genes: cdf:CD630_01070 or cdf:CD630_15490 or cdf:CD630_13390 or pdc:CDIF630_03092 or tep:TepRe1_2041 or mdv:C5Q96_00430 or cdf:CD630_22000 or cdf:CD630_23820

2. 4-Hydroxyphenylpyruvate-Dioxygenase-Rxn.E (rxn37995_c), EC 1.13.11.27
   O2 + p-hydroxyphenylpyruvate => Homogentisate + CO2  (cytosol)
   Genes: eta:ETA_15010

3. R05614 (rxn32357_c), EC 2.1.1.64
   2-Octaprenyl-3-methyl-5-hydroxy-6-methoxy-1,4-benzoquinone + S-Adenosyl-L-methionine <=> Ubiquinone-8 + S-Adenosyl-homocysteine + 3 H+  (cytosol)
   Genes: caci:CLOAM1842 or dmz:X794_02625 or abao:BEQ56_10890 or bsaf:BSL056_18985

4. S-Adenosyl-L-Methionine:3-(All-Trans-Octaprenyl)Benzene-1,2-Diol 2-O-Methyltransferase (rxn03395_c), EC 2.1.1.222
   2-Octaprenyl-6-hydroxyphenol + S-Adenosyl-L-methionine <=> 2-Octaprenyl-6-methoxyphenol + S-Adenosyl-homocysteine + H+  (cytosol)
   Genes: caci:CLOAM1842 or dmz:X794_02625 or abao:BEQ56_10890 or bsaf:BSL056_18985

5. S-Adenosyl-L-Methionine:3-Polyprenylcatechol 1-O-Methyltransferase; (rxn33220_c), EC 2.1.1.-, 2.1.1.222
   3-Polyprenylcatechol + S-Adenosyl-L-methionine <=> 2-Polyprenyl-6-methoxyphenol + S-Adenosyl-homocysteine + H+  (cytosol)
   Genes: caci:CLOAM1842 or dmz:X794_02625 or abao:BEQ56_10890 or bsaf:BSL056_18985

6. R08781 (rxn15785_c), EC 2.1.1.114, 2.1.1.64
   2-Polyprenyl-3-methyl-5-hydroxy-6-methoxy-1,4-benzoquinone + S-Adenosyl-L-methionine <=> Q + S-Adenosyl-homocysteine  (cytosol)
   Genes: caci:CLOAM1842 or dmz:X794_02625 or abao:BEQ56_10890 or bsaf:BSL056_18985

7. R08774 (rxn15783_c), EC 2.1.1.201
   2-Polyprenyl-6-methoxy-1,4-benzoquinone + S-Adenosyl-L-methionine <=> 2-Polyprenyl-3-methyl-6-methoxy-1,4-benzoquinone + S-Adenosyl-homocysteine + H+  (cytosol)
   Genes: abat:CFX1CAM_1193 or seon:BWZ22_11925 or sali:L593_04045 or ppac:PAP_00210

8. S-Adenosyl-L-Methione:Demethylmenaquinone Methyltransferase (rxn06831_c), EC 2.1.1.163
   2dmmq7 + S-Adenosyl-L-methionine <=> S-Adenosyl-homocysteine + H+ + mql7  (cytosol)
   Genes: abat:CFX1CAM_1193 or seon:BWZ22_11925 or sali:L593_04045 or ppac:PAP_00210

9. S-adenosyl-L-methione:demethylmenaquinol methyltransferase (rxn16584_c), EC 2.1.1.163
   Demethylmenaquinol + S-Adenosyl-L-methionine <=> S-Adenosyl-homocysteine + H+ + Menaquinol  (cytosol)
   Genes: abat:CFX1CAM_1193 or seon:BWZ22_11925 or sali:L593_04045 or ppac:PAP_00210

10. Nadh:Menaquinone Oxidoreductase (rxn11156_c), EC 1.6.5.2
   mql7 + NADH + H+ <=> Menaquinol + NAD  (cytosol)
   Genes: dto:TOL2_C35980 or dwd:DSCW_49790 or bbp:BBPR_1114 or cdc:CD196_1330 or dat:HRM2_16600 or mhi:Mhar_2273 or rpj:N234_36945 or cdf:CD630_08100

11. RXN-2562 (rxn23800_c), EC 2.1.1.95
   delta-Tocopherol + S-Adenosyl-L-methionine => beta-Tocopherol + S-Adenosyl-homocysteine + H+  (cytosol)
   Genes: syp:SYNPCC7002_A1791 or plp:Ple7327_2620

12. S-adenosyl-L-methionine:gamma-tocopherol 5-O-methyltransferase (rxn27334_c), EC 2.1.1.95
   gamma-Tocopherol + S-Adenosyl-L-methionine => Vitamin E + S-Adenosyl-homocysteine + H+  (cytosol)
   Genes: syp:SYNPCC7002_A1791 or plp:Ple7327_2620

13. rxn03397_c, EC 2.1.1.201
   2-Octaprenyl-6-methoxy-1,4-benzoquinone + S-Adenosyl-L-methionine => 2-Octaprenyl-3-methyl-6-methoxy-1,4-benzoquinone + S-Adenosyl-homocysteine + H+  (cytosol)
   Genes: abat:CFX1CAM_1193 or seon:BWZ22_11925 or sali:L593_04045 or ppac:PAP_00210

14. rxn04674 (rxn04674_c), EC 2.1.1.163
   Demethylphylloquinone + S-Adenosyl-L-methionine => Vitamin K1 + S-Adenosyl-homocysteine + H+  (cytosol)
   Genes: abat:CFX1CAM_1193 or seon:BWZ22_11925 or sali:L593_04045 or ppac:PAP_00210

15. 4-hydroxy-3-polyprenylbenzoate carboxy-lyase (rxn33766_c), EC 4.1.1.-
   2-Polyprenylphenol + CO2 <=> 4-Hydroxy-3-polyprenylbenzoate + H+  (cytosol)
   Genes: din:Selin_2041

Genes: cdf:CD630_01070, cdf:CD630_15490, cdf:CD630_13390, pdc:CDIF630_03092, tep:TepRe1_2041, mdv:C5Q96_00430, cdf:CD630_22000, cdf:CD630_23820, caci:CLOAM1842, dmz:X794_02625, abao:BEQ56_10890, bsaf:BSL056_18985, syp:SYNPCC7002_A1791, plp:Ple7327_2620, dto:TOL2_C35980, dwd:DSCW_49790, bbp:BBPR_1114, cdc:CD196_1330, dat:HRM2_16600, mhi:Mhar_2273, rpj:N234_36945, cdf:CD630_08100, abat:CFX1CAM_1193, seon:BWZ22_11925, sali:L593_04045, ppac:PAP_00210, din:Selin_2041, eta:ETA_15010